Vitamins and Cofactor Biosynthesis in an organism or community that the file does not name
Subsystem of universal_model_io (krotlkpt/D_glgC_FBA), a genome-scale metabolic model of an organism or community that the file does not name. It holds 25 reactions.
The model file names no subsystems; reactions are grouped by the subsystem or pathway that their identifiers have in BiGG, VMH, KEGG or MetaCyc, so a group may be only a fragment of its pathway.

1. Adenosylcobinamide-phosphate synthase (ADCPS1), EC 6.3.1.10
   Adenosyl-cobyric acid + 1-Aminopropan-2-ol + ATP C10H12N5O13P3 -> Adenosyl cobinamide + ADP C10H12N5O10P2 + H+ + Phosphate  (cytosol)

2. Adenosylcobinamide-phosphate synthase (ADCPS2), EC 6.3.1.10
   Adenosyl-cobyric acid + D-1-Aminopropan-2-ol O-phosphate + ATP C10H12N5O13P3 -> Adenosyl cobinamide phosphate + ADP C10H12N5O10P2 + H+ + Phosphate  (cytosol)

3. Phosphopantothenate-cysteine ligase (PPNCL), EC 6.3.2.5
   D-4'-Phosphopantothenate + CTP C9H12N3O14P3 + L-Cysteine -> N-((R)-4-Phosphopantothenoyl)-L-cysteine + CDP C9H12N3O11P2 + H+ + Phosphate  (cytosol)

4. Hydroxymethylpyrimidine kinase (GTP) (HMPK4)
   4-Amino-5-hydroxymethyl-2-methylpyrimidine + GTP C10H12N5O14P3 -> 4-Amino-2-methyl-5-phosphomethylpyrimidine + GDP C10H12N5O11P2 + H+  (cytosol)

5. Precorrin-6Y C5,15-methyltransferase (decarboxylating) (CPC6MT), EC 2.1.1.132
   2 S-Adenosyl-L-methionine + Cobalt-dihydro-precorrin 6 -> 2 S-Adenosyl-L-homocysteine + CO2 + Cobalt-precorrin 8 + H+  (cytosol)

6. Precorrin-8X methylmutase (CPC8MM), EC 5.4.99.60
   Cobalt-precorrin 8 -> Cobyrinate  (cytosol)

7. Cob(II)yrinate a,c-diamide synthase (glutamine-hydrolysing) (CYRDAS)
   2 ATP C10H12N5O13P3 + Cobyrinate + 2 L-Glutamine + H2O -> 2 ADP C10H12N5O10P2 + Cob(II)yrinate a,c diamide + 2 L-Glutamate + H+ + Diphosphate  (cytosol)

8. Cob(II)yrinic acid a,c-diamide reductase (CYRDAR)
   2 Cob(II)yrinate a,c diamide + NADH -> 2 Cob(I)yrinate a,c diamide + H+ + NAD+  (cytosol)

9. Acyl Carrier Protein Synthase (ACPS), EC 3, 3.6.1.-
   CoA + H2O -> 2 H+ + Pantetheine 4'-phosphate + Adenosine 3',5'-bisphosphate  (cytosol)

10. Hydroxymethylpyrimidine kinase (UTP) (HMPK3)
   4-Amino-5-hydroxymethyl-2-methylpyrimidine + UTP C9H11N2O15P3 -> 4-Amino-2-methyl-5-phosphomethylpyrimidine + H+ + UDP C9H11N2O12P2  (cytosol)

11. Hydroxymethylpyrimidine kinase (CTP) (HMPK2)
   4-Amino-5-hydroxymethyl-2-methylpyrimidine + CTP C9H12N3O14P3 -> 4-Amino-2-methyl-5-phosphomethylpyrimidine + CDP C9H12N3O11P2 + H+  (cytosol)

12. Precorrin-4 C11-methyltransferase (CPC4MT), EC 2.1.1.133
   S-Adenosyl-L-methionine + Cobalt-precorrin 4 -> S-Adenosyl-L-homocysteine + Cobalt-precorrin 5 + H+  (cytosol)

13. Precorrin-5 C1-methyltransferase (CPC5MT), EC 2.1.1.-
   S-Adenosyl-L-methionine + Cobalt-precorrin 5 + H2O -> Acetaldehyde + S-Adenosyl-L-homocysteine + Cobalt-precorrin 6 + H+  (cytosol)

14. Sirohydrochlorin cobaltochelatase (SHCHCC), EC 4.99.1.3
   Co2+ + Dihydrosirohydrochlorin -> Cobalt-precorrin-2 + 3 H+  (cytosol)

15. 5-hydroxybenzimidazole synthase (5HBZIDS2)
   5-amino-1-(5-phospho-D-ribosyl)imidazole -> 5-hydroxybenzimidazole + Formate + Ammonium + Phosphate  (cytosol)

16. 5-hydroxybenzimidazole methyltransferase (5HBZIDMT)
   5-hydroxybenzimidazole + 2 S-Adenosyl-L-methionine + NADPH -> 2 S-Adenosyl-L-homocysteine + 5,6-Dimethylbenzimidazole + H2O + H+ + NADP+  (cytosol)

17. Futalosine synthase (FUTS)
   Chorismate + H+ + IMP C10H11N4O8P + Phosphoenolpyruvate -> CO2 + Futalosine + 2 Phosphate + Pyruvate  (cytosol)

18. Futalosine hydrolase (FUTH), EC 3.2.2.26
   Futalosine + H2O -> De-hypoxanthine futalosine + Hypoxanthine  (cytosol)

19. Dehypoxanthinylfutalosine cyclase (DHXFUTC)
   2 S-Adenosyl-L-methionine + De-hypoxanthine futalosine + 2 Flavodoxin reduced -> Cyclic de-hypoxanthine futalosine + 2 5'-Deoxyadenosine + 2 Flavodoxin semi oxidized + 2 L-Methionine  (cytosol)

20. 1,4-dihydroxy-6-naphthoate synthase (DHNAS)
   Cyclic de-hypoxanthine futalosine -> 1,4-Dihydroxy-2-naphthoate + D-Glyceraldehyde  (cytosol)

21. 5,10-methylenetetrahydrofolate reductase (FADH2) (MTHFR), EC 1.7.99.5
   FADH2 + H+ + 5,10-Methylenetetrahydrofolate -> 5-Methyltetrahydrofolate + FAD  (cytosol)

22. Protoporphyrinogen oxidase (anaerobic, FAD) (PPPGO4)
   3 FAD + Protoporphyrinogen IX -> 3 FADH2 + Protoporphyrin  (cytosol)

23. Oxygen Independent coproporphyrinogen-III oxidase (CPPPGOAN2)
   2 S-Adenosyl-L-methionine + Coproporphyrinogen III + 2 Ferredoxin (oxidized form 4:2) + 2 NADPH -> 2 CO2 + 2 5'-Deoxyadenosine + 2 Ferredoxin (reduced form 4:2) + 2 H+ + 2 L-Methionine + 2 NADP+ + Protoporphyrinogen IX  (cytosol)

24. 2C-methyl-D-erythritol 2,4 cyclodiphosphate dehydratase (MECDPDH4)
   2-C-methyl-D-erythritol 2,4-cyclodiphosphate + Ferredoxin (reduced form 4:2) + H+ -> Ferredoxin (oxidized form 4:2) + 1-hydroxy-2-methyl-2-(E)-butenyl 4-diphosphate + H2O  (cytosol)

25. Protoporphyrinogen oxidase (anaerobic, menaquinone) (PPPGO2)
   3 Menaquinone 8 + Protoporphyrinogen IX -> 3 Menaquinol 8 + Protoporphyrin  (cytosol)